A KEGG organism pathway
Organism: Polaribacter sp. MED152 (Prokaryotes > Bacteria > Bacteroidota > Polaribacter)
Derived from the reference map by orthology, which does not show that the pathway is active here.

Interactions and regulation (reference wiring, genes placed by orthology):
Key: -> activation, -| inhibition, => induced expression, =| repressed expression, --- binding, -+- dissociation, ..> indirect effect, -/- lost interaction, ... state change.
lpxA -> KDO2-lipid A

Genes:
MED152_03280: N-acetylmuramoyl-L-alanine amidase [K01448; EC 3.5.1.28]
MED152_13439: trypsin-like serine protease [K04771; EC 3.4.21.107]
MED152_03635: peptidyl-prolyl cis-trans isomerase [K03767; EC 5.2.1.8]
rotA (MED152_06365): peptidyl-prolyl cis-trans isomerase A precursor [K03767; EC 5.2.1.8]
MED152_06740: outer membrane efflux protein [K12340]
MED152_10535: outer membrane efflux protein [K12340]
lpxA (MED152_02255): UDP-N-acetylglucosamine acyltransferase [K00677; EC 2.3.1.129]

This pathway is Cationic antimicrobial peptide (CAMP) resistance - Polaribacter sp. MED152.
KEGG pathway pom01503
Class: Human Diseases > Drug resistance: antimicrobial

Cationic antimicrobial peptides (CAMPs) play an important role in host defense against microbial infection and are key components of the innate immune response. These are found among all classes of life ranging from prokaryotes to humans. In addition to the natural peptides, thousands of synthetic variants have been produced. CAMPs weaken the integrity of the bacterial inner and outer membranes and subsequently kill bacterial cells. On the other hand, bacteria have developed a number of mechanisms against CAMPs. These resistance mechanisms include decreased affinity to CAMPs by substitution of anionic cell surface constituents with cationic molecules; biosynthesis and crosslinking of cell envelope components; external trapping mechanisms that bind or neutralize the CAMPs by direct secretion of proteins, or the release of CAMPs binding molecules from the host cell surface; membrane efflux pumps; and production of peptidases.
